Lipoic acid metabolism - Acinetobacter sp. NCu2D-2
KEGG pathway aciu00785
Organism: Acinetobacter sp. NCu2D-2 (Prokaryotes > Bacteria > other Gammaproteobacteria > Acinetobacter)
The steps and any description are KEGG's general ones. This genome's genes are matched to them by orthology.
Class: Metabolism > Metabolism of cofactors and vitamins

Pyruvate oxidation, pyruvate => acetyl-CoA (module M00307, complete in this genome)
1. Pyruvate + Thiamin diphosphate => 2-(alpha-Hydroxyethyl)thiamine diphosphate. Pyruvate + Thiamin diphosphate <=> 2-(alpha-Hydroxyethyl)thiamine diphosphate + CO2 (R00014, EC 1.2.4.1). Catalysed by pyruvate dehydrogenase E1 component: A3K93_00165.
2. 2-(alpha-Hydroxyethyl)thiamine diphosphate + Enzyme N6-(lipoyl)lysine <=> [Dihydrolipoyllysine-residue acetyltransferase] S-acetyldihydrolipoyllysine + Thiamin diphosphate (R03270, EC 1.2.4.1). Catalysed by pyruvate dehydrogenase E1 component: A3K93_00165.
3. [Dihydrolipoyllysine-residue acetyltransferase] S-acetyldihydrolipoyllysine => Acetyl-CoA + Enzyme N6-(dihydrolipoyl)lysine. Acetyl-CoA + Enzyme N6-(dihydrolipoyl)lysine <=> CoA + [Dihydrolipoyllysine-residue acetyltransferase] S-acetyldihydrolipoyllysine (R02569, EC 2.3.1.12). Catalysed by pyruvate dehydrogenase E2 component (dihydrolipoyllysine-residue acetyltransferase): A3K93_00170.
  Alternative to steps 1-3: Pyruvate => Acetyl-CoA. Pyruvate + CoA + NAD+ <=> Acetyl-CoA + CO2 + NADH + H+ (R00209, EC 1.2.1.104). Catalysed by pyruvate dehydrogenase E1 component: A3K93_00165; dihydrolipoyl dehydrogenase: A3K93_10160, A3K93_03515; pyruvate dehydrogenase E2 component (dihydrolipoyllysine-residue acetyltransferase): A3K93_00170.
4. Enzyme N6-(dihydrolipoyl)lysine <=> Enzyme N6-(lipoyl)lysine. Enzyme N6-(dihydrolipoyl)lysine + NAD+ <=> Enzyme N6-(lipoyl)lysine + NADH + H+ (R07618, EC 1.8.1.4). Catalysed by dihydrolipoyl dehydrogenase: A3K93_10160, A3K93_03515.

Lipoic acid biosynthesis, plants and bacteria, octanoyl-ACP => dihydrolipoyl-E2/H (module M00881, complete in this genome)
1. Octanoyl-[acp] => [Lipoyl-carrier protein E2]-N6-octanoyl-L-lysine. Octanoyl-[acp] + Lipoyl-carrier protein E2 <=> [Lipoyl-carrier protein E2]-N6-octanoyl-L-lysine + Acyl-carrier protein (R12427, EC 2.3.1.181). Catalysed by lipoyl(octanoyl) transferase: A3K93_08795.
2. [Lipoyl-carrier protein E2]-N6-octanoyl-L-lysine => Enzyme N6-(dihydrolipoyl)lysine. [Lipoyl-carrier protein E2]-N6-octanoyl-L-lysine + [Fe-S] cluster scaffold protein carrying a [4Fe-4S]2+ cluster + 2 S-Adenosyl-L-methionine + 2 Reduced [2Fe-2S] ferredoxin + 8 H+ <=> Enzyme N6-(dihydrolipoyl)lysine + [Fe-S] cluster scaffold protein + 2 Hydrogen sulfide + 4 Fe2+ + 2 L-Methionine + 2 5'-Deoxyadenosine + 2 Oxidized [2Fe-2S] ferredoxin (R12423, EC 2.8.1.8). Catalysed by lipoyl synthase: A3K93_04190.
3. From the substrate of step 1: Octanoyl-[acp] => [Glycine cleavage system H]-N6-octanoyl-L-lysine. Octanoyl-[acp] + Glycine cleavage system H <=> [Glycine cleavage system H]-N6-octanoyl-L-lysine + Acyl-carrier protein (R12428, EC 2.3.1.181). Catalysed by lipoyl(octanoyl) transferase: A3K93_08795.
4. [Glycine cleavage system H]-N6-octanoyl-L-lysine => Dihydrolipoylprotein. [Glycine cleavage system H]-N6-octanoyl-L-lysine + [Fe-S] cluster scaffold protein carrying a [4Fe-4S]2+ cluster + 2 S-Adenosyl-L-methionine + 2 Reduced [2Fe-2S] ferredoxin + 8 H+ <=> Dihydrolipoylprotein + [Fe-S] cluster scaffold protein + 2 Hydrogen sulfide + 4 Fe2+ + 2 L-Methionine + 2 5'-Deoxyadenosine + 2 Oxidized [2Fe-2S] ferredoxin (R12424, EC 2.8.1.8). Catalysed by lipoyl synthase: A3K93_04190.

Glycine cleavage system (module M00621, partly present)
1. Glycine + Lipoylprotein => [Protein]-S8-aminomethyldihydrolipoyllysine + CO2. Reaction R03425. No gene is listed for this step.
2. [Protein]-S8-aminomethyldihydrolipoyllysine + Tetrahydrofolate <=> Dihydrolipoylprotein + 5,10-Methylenetetrahydrofolate + Ammonia (R04125, EC 2.1.2.10). Catalysed by glycine cleavage system T protein (aminomethyltransferase): A3K93_14295, A3K93_14335.
3. Dihydrolipoylprotein <=> Lipoylprotein. Dihydrolipoylprotein + NAD+ <=> Lipoylprotein + NADH + H+ (R03815, EC 1.8.1.4). Catalysed by dihydrolipoyl dehydrogenase: A3K93_10160, A3K93_03515.
4. From the substrate of step 2: Glycine + Tetrahydrofolate => Ammonia + 5,10-Methylenetetrahydrofolate. Glycine + Tetrahydrofolate + NAD+ <=> 5,10-Methylenetetrahydrofolate + Ammonia + CO2 + NADH + H+ (R01221, EC 1.4.1.27). Catalysed by dihydrolipoyl dehydrogenase: A3K93_10160, A3K93_03515; glycine cleavage system T protein (aminomethyltransferase): A3K93_14295, A3K93_14335; glycine cleavage system H protein: A3K93_06105.

Further reactions
  2-Oxoglutarate + Thiamin diphosphate => 3-Carboxy-1-hydroxypropyl-ThPP. 2-Oxoglutarate + Thiamin diphosphate <=> 3-Carboxy-1-hydroxypropyl-ThPP + CO2 (R00621, EC 1.2.4.2). Catalysed by 2-oxoglutarate dehydrogenase E1 component: A3K93_03505.
  3-Carboxy-1-hydroxypropyl-ThPP + Enzyme N6-(lipoyl)lysine <=> [Dihydrolipoyllysine-residue succinyltransferase] S-succinyldihydrolipoyllysine + Thiamin diphosphate (R03316, EC 1.2.4.2). Catalysed by 2-oxoglutarate dehydrogenase E1 component: A3K93_03505.
  [Dihydrolipoyllysine-residue succinyltransferase] S-glutaryldihydrolipoyllysine => Enzyme N6-(dihydrolipoyl)lysine + Glutaryl-CoA. Glutaryl-CoA + Enzyme N6-(dihydrolipoyl)lysine <=> CoA + [Dihydrolipoyllysine-residue succinyltransferase] S-glutaryldihydrolipoyllysine (R02571, EC 2.3.1.61). Catalysed by 2-oxoglutarate dehydrogenase E2 component (dihydrolipoamide succinyltransferase): A3K93_03510.
  [Dihydrolipoyllysine-residue succinyltransferase] S-succinyldihydrolipoyllysine => Succinyl-CoA + Enzyme N6-(dihydrolipoyl)lysine. Succinyl-CoA + Enzyme N6-(dihydrolipoyl)lysine <=> CoA + [Dihydrolipoyllysine-residue succinyltransferase] S-succinyldihydrolipoyllysine (R02570, EC 2.3.1.61). Catalysed by 2-oxoglutarate dehydrogenase E2 component (dihydrolipoamide succinyltransferase): A3K93_03510.

Modules complete in this genome
  Pyruvate oxidation, pyruvate => acetyl-CoA (M00307)
  Lipoic acid biosynthesis, plants and bacteria, octanoyl-ACP => dihydrolipoyl-E2/H (M00881)
